A KEGG organism pathway
Organism: Mesorhizobium ciceri CC1192 (Prokaryotes > Bacteria > Alphaproteobacteria > Mesorhizobium) (part 1 of 2)
The steps and any description are KEGG's general ones. This genome's genes are matched to them by orthology.

## Reaction sequence 1
1. Uroporphyrinogen III => Precorrin 2. 2 S-Adenosyl-L-methionine + Uroporphyrinogen III <=> 2 S-Adenosyl-L-homocysteine + Precorrin 2 (R03194, EC 2.1.1.107). Catalysed by uroporphyrin-III C-methyltransferase / precorrin-2 dehydrogenase / sirohydrochlorin ferrochelatase: A4R28_18085; uroporphyrin-III C-methyltransferase: A4R28_10395.
2. Precorrin 2 => Precorrin 3A. S-Adenosyl-L-methionine + Precorrin 2 <=> S-Adenosyl-L-homocysteine + Precorrin 3A + H+ (R03948, EC 2.1.1.130). Catalysed by precorrin-2/cobalt-factor-2 C20-methyltransferase: A4R28_10365.
3. Precorrin 3A => Precorrin 3B. Precorrin 3A + Oxygen + NADH + H+ <=> Precorrin 3B + NAD+ + H2O (R05217, EC 1.14.13.83). Catalysed by precorrin-3B synthase: A4R28_10355.
4. Precorrin 3B => Precorrin 4. S-Adenosyl-L-methionine + Precorrin 3B <=> S-Adenosyl-L-homocysteine + Precorrin 4 (R05180, EC 2.1.1.131). Catalysed by precorrin-3B C17-methyltransferase / cobalt-factor III methyltransferase: A4R28_10370.
5. Precorrin 4 => Precorrin 5. S-Adenosyl-L-methionine + Precorrin 4 <=> S-Adenosyl-L-homocysteine + Precorrin 5 (R05181, EC 2.1.1.133). Catalysed by precorrin-4/cobalt-precorrin-4 C11-methyltransferase: A4R28_10390.
6. Precorrin 5 => Precorrin 6X. Precorrin 6X + Acetate + S-Adenosyl-L-homocysteine <=> Precorrin 5 + S-Adenosyl-L-methionine + H2O (R05219, EC 2.1.1.152). Catalysed by precorrin-6A synthase: A4R28_10665.
7. Precorrin 6X => Precorrin 6Y. Precorrin 6Y + NADP+ <=> Precorrin 6X + NADPH + H+ (R05150, EC 1.3.1.54). Catalysed by precorrin-6A/cobalt-precorrin-6A reductase: A4R28_10375.
8. Precorrin 6Y => Precorrin 8X. 2 S-Adenosyl-L-methionine + Precorrin 6Y <=> 2 S-Adenosyl-L-homocysteine + Precorrin 8X + CO2 (R05149, EC 2.1.1.132). Catalysed by precorrin-6B C5,15-methyltransferase / cobalt-precorrin-6B C5,C15-methyltransferase: A4R28_10380.
9. Precorrin 8X <=> Hydrogenobyrinate (R05177, EC 5.4.99.61). Catalysed by precorrin-8X/cobalt-precorrin-8 methylmutase: cobH (A4R28_10360).
10. Hydrogenobyrinate => Hydrogenobyrinate a,c diamide. Hydrogenobyrinate + 2 L-Glutamine + 2 ATP + 2 H2O <=> Hydrogenobyrinate a,c diamide + 2 Orthophosphate + 2 L-Glutamate + 2 ADP (R05224, EC 6.3.5.9). Catalysed by cobyrinic acid a,c-diamide synthase: A4R28_10400.
11. Hydrogenobyrinate a,c diamide => Cob(II)yrinate a,c diamide. Hydrogenobyrinate a,c diamide + Cobalt ion + ATP + H2O <=> Cob(II)yrinate a,c diamide + Orthophosphate + ADP + H+ (R05227, EC 6.6.1.2). Catalysed by cobaltochelatase CobN: A4R28_10350; cobaltochelatase CobS: A4R28_19125; cobaltochelatase CobT: A4R28_19120.

## Reaction sequence 2 (genes listed for only part of it)
1. GTP => Formamidopyrimidine nucleoside triphosphate. GTP + H2O <=> Formamidopyrimidine nucleoside triphosphate (R00428, EC 3.5.4.16). Catalysed by GTP cyclohydrolase IA: A4R28_06010.
2. Formamidopyrimidine nucleoside triphosphate => 2,5-Diaminopyrimidine nucleoside triphosphate. Formamidopyrimidine nucleoside triphosphate + H2O <=> 2,5-Diaminopyrimidine nucleoside triphosphate + Formate (R05046, EC 3.5.4.16). Catalysed by GTP cyclohydrolase IA: A4R28_06010.
3. 2,5-Diaminopyrimidine nucleoside triphosphate <=> 2,5-Diamino-6-(5'-triphosphoryl-3',4'-trihydroxy-2'-oxopentyl)-amino-4-oxopyrimidine (R05048, EC 3.5.4.16). Catalysed by GTP cyclohydrolase IA: A4R28_06010.
4. 2,5-Diamino-6-(5'-triphosphoryl-3',4'-trihydroxy-2'-oxopentyl)-amino-4-oxopyrimidine => 7,8-Dihydroneopterin 3'-triphosphate. 7,8-Dihydroneopterin 3'-triphosphate + H2O <=> 2,5-Diamino-6-(5'-triphosphoryl-3',4'-trihydroxy-2'-oxopentyl)-amino-4-oxopyrimidine (R04639, EC 3.5.4.16). Catalysed by GTP cyclohydrolase IA: A4R28_06010.
5. 7,8-Dihydroneopterin 3'-triphosphate => Dihydroneopterin phosphate. Reaction R04638. No gene is listed for this step.
6. Dihydroneopterin phosphate => 7,8-Dihydroneopterin. Reaction R04621. No gene is listed for this step.
Alternative to steps 5-6: 7,8-Dihydroneopterin 3'-triphosphate => 7,8-Dihydroneopterin. 7,8-Dihydroneopterin 3'-triphosphate + 3 H2O <=> 7,8-Dihydroneopterin + 3 Orthophosphate (R04620, EC 3.1.3.1). Catalysed by alkaline phosphatase D: A4R28_22710.
7. 7,8-Dihydroneopterin => 6-(Hydroxymethyl)-7,8-dihydropterin. 7,8-Dihydroneopterin <=> Glycolaldehyde + 6-(Hydroxymethyl)-7,8-dihydropterin (R03504, EC 4.1.2.25). Catalysed by 7,8-dihydroneopterin aldolase/epimerase/oxygenase: A4R28_06560.
8. 6-(Hydroxymethyl)-7,8-dihydropterin => 6-Hydroxymethyl-7,8-dihydropterin diphosphate. ATP + 6-(Hydroxymethyl)-7,8-dihydropterin <=> AMP + 6-Hydroxymethyl-7,8-dihydropterin diphosphate (R03503, EC 2.7.6.3). Catalysed by 2-amino-4-hydroxy-6-hydroxymethyldihydropteridine diphosphokinase: A4R28_06565.
9. From the product of step 7: 6-(Hydroxymethyl)-7,8-dihydropterin => Dihydropteroate. 6-(Hydroxymethyl)-7,8-dihydropterin + 4-Aminobenzoate <=> Dihydropteroate + H2O (R03066, EC 2.5.1.15). Catalysed by dihydropteroate synthase: A4R28_06555.
10. From the product of step 8: 6-Hydroxymethyl-7,8-dihydropterin diphosphate => Dihydropteroate. 6-Hydroxymethyl-7,8-dihydropterin diphosphate + 4-Aminobenzoate <=> Diphosphate + Dihydropteroate (R03067, EC 2.5.1.15). Catalysed by dihydropteroate synthase: A4R28_06555.
11. Dihydropteroate => Dihydrofolate. ATP + Dihydropteroate + L-Glutamate <=> ADP + Orthophosphate + Dihydrofolate (R02237, EC 6.3.2.12, 6.3.2.17). Catalysed by dihydrofolate synthase / folylpolyglutamate synthase: A4R28_26105.
12. Dihydrofolate <=> Tetrahydrofolate. Tetrahydrofolate + NAD+ <=> Dihydrofolate + NADH + H+ (R00936, EC 1.5.1.3). Catalysed by dihydrofolate reductase: A4R28_10655. Alternatively: Tetrahydrofolate + NADP+ <=> Dihydrofolate + NADPH + H+ (R00939, EC 1.5.1.3). Catalysed by dihydrofolate reductase: A4R28_10655.

## Reaction sequence 3
1. L-Aspartate => Iminoaspartate. L-Aspartate + Oxygen <=> Iminoaspartate + Hydrogen peroxide (R00481, EC 1.4.3.16). Catalysed by L-aspartate oxidase: A4R28_20960. Alternatively: L-Aspartate + NAD+ <=> Iminoaspartate + NADH + H+ (R07410, EC 1.4.1.21). Catalysed by aspartate dehydrogenase: A4R28_14775. Alternatively: L-Aspartate + NADP+ <=> Iminoaspartate + NADPH + H+ (R07407, EC 1.4.1.21). Catalysed by aspartate dehydrogenase: A4R28_14775.
2. Iminoaspartate => Quinolinate. Quinolinate + 2 H2O + Orthophosphate <=> Iminoaspartate + Glycerone phosphate (R04292, EC 2.5.1.72). Catalysed by quinolinate synthase: A4R28_20955.
3. Quinolinate => Nicotinate D-ribonucleotide. Nicotinate D-ribonucleotide + Diphosphate + CO2 <=> Quinolinate + 5-Phospho-alpha-D-ribose 1-diphosphate (R03348, EC 2.4.2.19). Catalysed by nicotinate-nucleotide pyrophosphorylase (carboxylating): A4R28_20965.
4. Nicotinate D-ribonucleotide => Deamino-NAD+. ATP + Nicotinate D-ribonucleotide <=> Diphosphate + Deamino-NAD+ (R03005, EC 2.7.7.18). Catalysed by nicotinate-nucleotide adenylyltransferase: A4R28_20610.
5. Deamino-NAD+ => NAD+. ATP + Deamino-NAD+ + Ammonia <=> AMP + Diphosphate + NAD+ (R00189, EC 6.3.1.5). Catalysed by NAD+ synthase: nadE (A4R28_00230), A4R28_06445, nadE (A4R28_30470).

## Reaction sequence 4
1. UMP <=> UDP. ATP + UMP <=> ADP + UDP (R00158, EC 2.7.4.22). Catalysed by uridylate kinase: pyrH (A4R28_07125).
2. UDP <=> UTP. ATP + UDP <=> ADP + UTP (R00156, EC 2.7.4.6). Catalysed by nucleoside-diphosphate kinase: ndk (A4R28_03520).
3. UTP => CTP. ATP + UTP + Ammonia <=> ADP + Orthophosphate + CTP (R00571, EC 6.3.4.2). Catalysed by CTP synthase: A4R28_07260. Alternatively: ATP + UTP + L-Glutamine + H2O <=> ADP + Orthophosphate + CTP + L-Glutamate (R00573, EC 6.3.4.2). Catalysed by CTP synthase: A4R28_07260.
4. CTP <=> CDP. ATP + CDP <=> ADP + CTP (R00570, EC 2.7.4.6). Catalysed by nucleoside-diphosphate kinase: ndk.

## Reaction sequence 5
1. L-Valine <=> 3-Methyl-2-oxobutanoic acid. L-Valine + 2-Oxoglutarate <=> 3-Methyl-2-oxobutanoic acid + L-Glutamate (R01214, EC 2.6.1.42). Catalysed by branched-chain amino acid aminotransferase: A4R28_02535, A4R28_15785.
2. 3-Methyl-2-oxobutanoic acid => 2-Dehydropantoate. 5,10-Methylenetetrahydrofolate + 3-Methyl-2-oxobutanoic acid + H2O <=> Tetrahydrofolate + 2-Dehydropantoate (R01226, EC 2.1.2.11). Catalysed by 3-methyl-2-oxobutanoate hydroxymethyltransferase: A4R28_08855, A4R28_12555, A4R28_20945.
3. 2-Dehydropantoate => (R)-Pantoate. (R)-Pantoate + NADP+ <=> 2-Dehydropantoate + NADPH + H+ (R02472, EC 1.1.1.169). Catalysed by 2-dehydropantoate 2-reductase: A4R28_25130, A4R28_25345.
4. New starting compound: L-Aspartate => beta-Alanine. L-Aspartate <=> beta-Alanine + CO2 (R00489, EC 4.1.1.11). Catalysed by aspartate 1-decarboxylase: A4R28_21760.
5. (R)-Pantoate + beta-Alanine => Pantothenate. ATP + (R)-Pantoate + beta-Alanine <=> AMP + Diphosphate + Pantothenate (R02473, EC 6.3.2.1). Catalysed by pantoate--beta-alanine ligase: A4R28_08860, A4R28_20940.

## Reaction sequence 6
1. Pantothenate => D-4'-Phosphopantothenate. ATP + Pantothenate <=> ADP + D-4'-Phosphopantothenate (R03018, EC 2.7.1.33). Catalysed by type I pantothenate kinase: A4R28_26005.
2. D-4'-Phosphopantothenate => (R)-4'-Phosphopantothenoyl-L-cysteine. CTP + D-4'-Phosphopantothenate + L-Cysteine <=> CMP + Diphosphate + (R)-4'-Phosphopantothenoyl-L-cysteine (R04231, EC 6.3.2.5). Catalysed by phosphopantothenoylcysteine decarboxylase / phosphopantothenate---cysteine ligase: A4R28_17785.
3. (R)-4'-Phosphopantothenoyl-L-cysteine => Pantetheine 4'-phosphate. (R)-4'-Phosphopantothenoyl-L-cysteine <=> Pantetheine 4'-phosphate + CO2 (R03269, EC 4.1.1.36). Catalysed by phosphopantothenoylcysteine decarboxylase / phosphopantothenate---cysteine ligase: A4R28_17785.
4. Pantetheine 4'-phosphate => Dephospho-CoA. ATP + Pantetheine 4'-phosphate <=> Diphosphate + Dephospho-CoA (R03035, EC 2.7.7.3). Catalysed by pantetheine-phosphate adenylyltransferase: A4R28_06780.
5. Dephospho-CoA => CoA. ATP + Dephospho-CoA <=> ADP + CoA (R00130, EC 2.7.1.24). Catalysed by dephospho-CoA kinase: A4R28_24080.

## Reaction sequence 7
1. Pimeloyl-[acyl-carrier protein] => 8-Amino-7-oxononanoate. Pimeloyl-[acyl-carrier protein] + L-Alanine <=> 8-Amino-7-oxononanoate + Acyl-carrier protein + CO2 (R10124, EC 2.3.1.47). Catalysed by 8-amino-7-oxononanoate synthase: A4R28_20975.
2. New starting compound: Pimeloyl-CoA => 8-Amino-7-oxononanoate. Pimeloyl-CoA + L-Alanine <=> 8-Amino-7-oxononanoate + CoA + CO2 (R03210, EC 2.3.1.47). Catalysed by 8-amino-7-oxononanoate synthase: A4R28_20975.
3. 8-Amino-7-oxononanoate => 7,8-Diaminononanoate. S-Adenosyl-L-methionine + 8-Amino-7-oxononanoate <=> S-Adenosyl-4-methylthio-2-oxobutanoate + 7,8-Diaminononanoate (R03231, EC 2.6.1.62). Catalysed by adenosylmethionine---8-amino-7-oxononanoate aminotransferase: A4R28_20985.
4. 7,8-Diaminononanoate => Dethiobiotin. ATP + 7,8-Diaminononanoate + CO2 <=> ADP + Orthophosphate + Dethiobiotin (R03182, EC 6.3.3.3). Catalysed by dethiobiotin synthetase: A4R28_20980.
5. Dethiobiotin => Biotin. Dethiobiotin + Sulfur donor + 2 S-Adenosyl-L-methionine + 2 e- + 2 H+ <=> Biotin + 2 L-Methionine + 2 5'-Deoxyadenosine (R01078, EC 2.8.1.6). Catalysed by biotin synthase: A4R28_20970.

## Reaction sequence 8
1. GTP => (8S)-3',8-Cyclo-7,8-dihydroguanosine 5'-triphosphate. GTP + S-Adenosyl-L-methionine + Reduced acceptor <=> (8S)-3',8-Cyclo-7,8-dihydroguanosine 5'-triphosphate + 5'-Deoxyadenosine + L-Methionine + Acceptor (R09394, EC 4.1.99.22). Catalysed by GTP 3',8-cyclase: A4R28_07440.
2. (8S)-3',8-Cyclo-7,8-dihydroguanosine 5'-triphosphate => Precursor Z. (8S)-3',8-Cyclo-7,8-dihydroguanosine 5'-triphosphate + H2O <=> Precursor Z + Diphosphate (R11372, EC 4.6.1.17). Catalysed by cyclic pyranopterin monophosphate synthase: moaC (A4R28_07225).
3. Precursor Z => Molybdopterin. Precursor Z + 2 Thiocarboxy-[sulfur-carrier protein] <=> Molybdopterin + 2 Sulfur-carrier protein (R09395, EC 2.8.1.12). Catalysed by molybdopterin synthase catalytic subunit: A4R28_03510.
4. Molybdopterin => Adenylated molybdopterin. ATP + Molybdopterin <=> Diphosphate + Adenylated molybdopterin (R09726, EC 2.7.7.75). Catalysed by molybdopterin adenylyltransferase: A4R28_01675.
5. Adenylated molybdopterin => Molybdoenzyme molybdenum cofactor. Adenylated molybdopterin + Molybdate <=> Molybdoenzyme molybdenum cofactor + AMP + H2O (R09735, EC 2.10.1.1). Catalysed by molybdopterin molybdotransferase: A4R28_07220.

## Reaction sequence 9
1. IMP => N6-(1,2-Dicarboxyethyl)-AMP. GTP + IMP + L-Aspartate <=> GDP + Orthophosphate + N6-(1,2-Dicarboxyethyl)-AMP (R01135, EC 6.3.4.4). Catalysed by adenylosuccinate synthase: A4R28_20135.
2. N6-(1,2-Dicarboxyethyl)-AMP => AMP. N6-(1,2-Dicarboxyethyl)-AMP <=> Fumarate + AMP (R01083, EC 4.3.2.2). Catalysed by adenylosuccinate lyase: A4R28_05330.
3. AMP => ADP. ATP + AMP <=> 2 ADP (R00127, EC 2.7.4.3). Catalysed by adenylate kinase: A4R28_08355.
4. ADP => ATP. ATP + NDP <=> ADP + Nucleoside triphosphate (R00331, EC 2.7.4.6). Catalysed by nucleoside-diphosphate kinase: ndk.

## Reaction sequence 10
1. Tetrahydrofolate => 5,10-Methylenetetrahydrofolate. 5,10-Methylenetetrahydrofolate + Glycine + H2O <=> Tetrahydrofolate + L-Serine (R00945, EC 2.1.2.1). Catalysed by glycine hydroxymethyltransferase: glyA (A4R28_04650), glyA (A4R28_16460), glyA (A4R28_21060).
2. 5,10-Methylenetetrahydrofolate <=> 5,10-Methenyltetrahydrofolate. 5,10-Methylenetetrahydrofolate + NADP+ <=> 5,10-Methenyltetrahydrofolate + NADPH (R01220, EC 1.5.1.5). Catalysed by methylenetetrahydrofolate dehydrogenase (NADP+) / methenyltetrahydrofolate cyclohydrolase: A4R28_29195, A4R28_29815.
3. 5,10-Methenyltetrahydrofolate <=> 10-Formyltetrahydrofolate. 5,10-Methenyltetrahydrofolate + H2O <=> 10-Formyltetrahydrofolate + H+ (R01655, EC 3.5.4.9). Catalysed by methylenetetrahydrofolate dehydrogenase (NADP+) / methenyltetrahydrofolate cyclohydrolase: A4R28_29195, A4R28_29815.
4. 10-Formyltetrahydrofolate => Tetrahydrofolate. Tetrahydrofolate + Formate + ATP <=> ADP + Orthophosphate + 10-Formyltetrahydrofolate (R00943, EC 6.3.4.3). Catalysed by formate--tetrahydrofolate ligase: A4R28_16130.

## Reaction sequence 11
1. Octanoyl-[acp] => [Lipoyl-carrier protein E2]-N6-octanoyl-L-lysine. Octanoyl-[acp] + Lipoyl-carrier protein E2 <=> [Lipoyl-carrier protein E2]-N6-octanoyl-L-lysine + Acyl-carrier protein (R12427, EC 2.3.1.181). Catalysed by lipoyl(octanoyl) transferase: A4R28_10215.
2. [Lipoyl-carrier protein E2]-N6-octanoyl-L-lysine => Enzyme N6-(dihydrolipoyl)lysine. [Lipoyl-carrier protein E2]-N6-octanoyl-L-lysine + [Fe-S] cluster scaffold protein carrying a [4Fe-4S]2+ cluster + 2 S-Adenosyl-L-methionine + 2 Reduced [2Fe-2S] ferredoxin + 8 H+ <=> Enzyme N6-(dihydrolipoyl)lysine + [Fe-S] cluster scaffold protein + 2 Hydrogen sulfide + 4 Fe2+ + 2 L-Methionine + 2 5'-Deoxyadenosine + 2 Oxidized [2Fe-2S] ferredoxin (R12423, EC 2.8.1.8). Catalysed by lipoyl synthase: A4R28_08100.
3. From the substrate of step 1: Octanoyl-[acp] => [Glycine cleavage system H]-N6-octanoyl-L-lysine. Octanoyl-[acp] + Glycine cleavage system H <=> [Glycine cleavage system H]-N6-octanoyl-L-lysine + Acyl-carrier protein (R12428, EC 2.3.1.181). Catalysed by lipoyl(octanoyl) transferase: A4R28_10215.
4. [Glycine cleavage system H]-N6-octanoyl-L-lysine => Dihydrolipoylprotein. [Glycine cleavage system H]-N6-octanoyl-L-lysine + [Fe-S] cluster scaffold protein carrying a [4Fe-4S]2+ cluster + 2 S-Adenosyl-L-methionine + 2 Reduced [2Fe-2S] ferredoxin + 8 H+ <=> Dihydrolipoylprotein + [Fe-S] cluster scaffold protein + 2 Hydrogen sulfide + 4 Fe2+ + 2 L-Methionine + 2 5'-Deoxyadenosine + 2 Oxidized [2Fe-2S] ferredoxin (R12424, EC 2.8.1.8). Catalysed by lipoyl synthase: A4R28_08100.

## Reaction sequence 12
1. L-Glutamate => gamma-L-Glutamyl-L-cysteine. ATP + L-Glutamate + L-Cysteine <=> ADP + Orthophosphate + gamma-L-Glutamyl-L-cysteine (R00894, EC 6.3.2.2). Catalysed by glutamate---cysteine ligase: A4R28_29760.
2. gamma-L-Glutamyl-L-cysteine => Glutathione. ATP + gamma-L-Glutamyl-L-cysteine + Glycine <=> ADP + Orthophosphate + Glutathione (R00497, EC 6.3.2.3). Catalysed by glutathione synthase: A4R28_24725.

## Reaction sequence 13 (genes listed for only part of it)
1. Uroporphyrinogen III => Precorrin 2. Reaction R03194 (A4R28_18085, A4R28_10395), as in step 1 of reaction sequence 1.
2. Precorrin 2 => Sirohydrochlorin. Precorrin 2 + NAD+ <=> Sirohydrochlorin + NADH + H+ (R03947, EC 1.3.1.76). Catalysed by uroporphyrin-III C-methyltransferase / precorrin-2 dehydrogenase / sirohydrochlorin ferrochelatase: A4R28_18085.
3. Sirohydrochlorin => Cobalt-sirohydrochlorin. Reaction R05807. No gene is listed for this step.
4. Cobalt-sirohydrochlorin => Cobalt-factor III. Cobalt-sirohydrochlorin + S-Adenosyl-L-methionine <=> Cobalt-factor III + S-Adenosyl-L-homocysteine (R05808, EC 2.1.1.151). Catalysed by precorrin-2/cobalt-factor-2 C20-methyltransferase: A4R28_10365.
5. Cobalt-factor III => Cobalt-precorrin 4. S-Adenosyl-L-methionine + Cobalt-factor III + Reduced acceptor <=> S-Adenosyl-L-homocysteine + Cobalt-precorrin 4 + Acceptor (R11580, EC 2.1.1.272). Catalysed by precorrin-3B C17-methyltransferase / cobalt-factor III methyltransferase: A4R28_10370.
6. Cobalt-precorrin 4 => Cobalt-precorrin 5A. Cobalt-precorrin 4 + S-Adenosyl-L-methionine <=> Cobalt-precorrin 5A + S-Adenosyl-L-homocysteine (R05810, EC 2.1.1.271). Catalysed by precorrin-4/cobalt-precorrin-4 C11-methyltransferase: A4R28_10390.
7. Cobalt-precorrin 5A => Cobalt-precorrin 5B. Cobalt-precorrin 5A + H2O <=> Cobalt-precorrin 5B + Acetaldehyde (R07772, EC 3.7.1.12). Catalysed by cobalt-precorrin 5A hydrolase: A4R28_10385.
8. Cobalt-precorrin 5B => Cobalt-precorrin 6. Reaction R07773. No gene is listed for this step.
9. Cobalt-precorrin 6 => Cobalt-dihydro-precorrin 6. Cobalt-precorrin 6 + NADH + H+ <=> Cobalt-dihydro-precorrin 6 + NAD+ (R05812, EC 1.3.1.106). Catalysed by precorrin-6A/cobalt-precorrin-6A reductase: A4R28_10375.
10. Cobalt-dihydro-precorrin 6 => Cobalt-precorrin 7. Cobalt-dihydro-precorrin 6 + S-Adenosyl-L-methionine <=> Cobalt-precorrin 7 + S-Adenosyl-L-homocysteine + CO2 (R07774, EC 2.1.1.196). Catalysed by precorrin-6B C5,15-methyltransferase / cobalt-precorrin-6B C5,C15-methyltransferase: A4R28_10380.
11. Cobalt-precorrin 7 => Cobalt-precorrin 8. Cobalt-precorrin 7 + S-Adenosyl-L-methionine <=> Cobalt-precorrin 8 + S-Adenosyl-L-homocysteine (R07775, EC 2.1.1.289). Catalysed by precorrin-6B C5,15-methyltransferase / cobalt-precorrin-6B C5,C15-methyltransferase: A4R28_10380.
12. Cobalt-precorrin 8 <=> Cobyrinate (R05814, EC 5.4.99.60). Catalysed by precorrin-8X/cobalt-precorrin-8 methylmutase: cobH.
13. Cobyrinate => Cob(II)yrinate a,c diamide. Cobyrinate + 2 L-Glutamine + 2 ATP + 2 H2O <=> Cob(II)yrinate a,c diamide + 2 L-Glutamate + 2 ADP + 2 Orthophosphate (R05815, EC 6.3.5.11). Catalysed by cobyrinic acid a,c-diamide synthase: A4R28_10400.

## Reaction sequence 14 (genes listed for only part of it)
1. L-Glutamate => L-Glutamyl-tRNA(Glu). tRNA(Glu) + L-Glutamate + ATP <=> L-Glutamyl-tRNA(Glu) + Diphosphate + AMP (R05578, EC 6.1.1.17). Catalysed by glutamyl-tRNA synthetase: A4R28_06465, A4R28_07185.
2. L-Glutamyl-tRNA(Glu) => (S)-4-Amino-5-oxopentanoate. Reaction R04109. No gene is listed for this step.
3. (S)-4-Amino-5-oxopentanoate => 5-Aminolevulinate. 5-Aminolevulinate <=> (S)-4-Amino-5-oxopentanoate (R02272, EC 5.4.3.8). Catalysed by glutamate-1-semialdehyde 2,1-aminomutase: A4R28_14915, A4R28_26580, A4R28_27075.
4. 5-Aminolevulinate => Porphobilinogen. 2 5-Aminolevulinate <=> Porphobilinogen + 2 H2O (R00036, EC 4.2.1.24). Catalysed by porphobilinogen synthase: A4R28_04615.
5. Porphobilinogen => Hydroxymethylbilane. 4 Porphobilinogen + H2O <=> Hydroxymethylbilane + 4 Ammonia (R00084, EC 2.5.1.61). Catalysed by hydroxymethylbilane synthase: A4R28_23175.
6. Hydroxymethylbilane => Uroporphyrinogen III. Hydroxymethylbilane <=> Uroporphyrinogen III + H2O (R03165, EC 4.2.1.75). Catalysed by uroporphyrinogen-III synthase: A4R28_23170.
7. Uroporphyrinogen III => Coproporphyrinogen III. Uroporphyrinogen III <=> Coproporphyrinogen III + 4 CO2 (R03197, EC 4.1.1.37). Catalysed by uroporphyrinogen decarboxylase: A4R28_24060.
8. Coproporphyrinogen III => Protoporphyrinogen IX. Coproporphyrinogen III + Oxygen <=> Protoporphyrinogen IX + 2 CO2 + 2 H2O (R03220, EC 1.3.3.3). Catalysed by coproporphyrinogen III oxidase: A4R28_16000. Alternatively: Coproporphyrinogen III + 2 S-Adenosyl-L-methionine <=> Protoporphyrinogen IX + 2 CO2 + 2 L-Methionine + 2 5'-Deoxyadenosine (R06895, EC 1.3.98.3). Catalysed by oxygen-independent coproporphyrinogen III oxidase: A4R28_20725, A4R28_30245.
9. Protoporphyrinogen IX => Protoporphyrin. Protoporphyrinogen IX + 3 Acceptor <=> Protoporphyrin + 3 Reduced acceptor (R12605, EC 1.3.99.-). Catalysed by protoporphyrinogen IX oxidase: A4R28_24055.
10. Protoporphyrin => Heme. Protoporphyrin + Fe2+ <=> Heme + 2 H+ (R00310, EC 4.98.1.1). Catalysed by protoporphyrin/coproporphyrin ferrochelatase: hemH (A4R28_17230).

## Reaction sequence 15
1. Cob(II)yrinate a,c diamide => Adenosyl cobyrinate a,c diamide. 2 ATP + 2 Cob(II)yrinate a,c diamide + [Reduced NADPH---hemoprotein reductase] <=> 2 Triphosphate + 2 Adenosyl cobyrinate a,c diamide + [Oxidized NADPH---hemoprotein reductase] (R12184, EC 2.5.1.17). Catalysed by cob(I)alamin adenosyltransferase: A4R28_18825; cob(I)alamin adenosyltransferase: A4R28_10165.
2. Adenosyl cobyrinate a,c diamide => Adenosyl cobyrinate hexaamide. Adenosyl cobyrinate a,c diamide + 4 L-Glutamine + 4 ATP + 4 H2O <=> Adenosyl cobyrinate hexaamide + 4 L-Glutamate + 4 Orthophosphate + 4 ADP (R05225, EC 6.3.5.10). Catalysed by adenosylcobyric acid synthase: A4R28_09705.
3. Adenosyl cobyrinate hexaamide => Adenosyl cobinamide. ATP + Adenosyl cobyrinate hexaamide + (R)-1-Aminopropan-2-ol <=> ADP + Orthophosphate + Adenosyl cobinamide (R07302, EC 6.3.1.10). Catalysed by cobalamin biosynthesis protein CobC: A4R28_10155; adenosylcobinamide-phosphate synthase: A4R28_10160.
4. Adenosyl cobinamide => Adenosyl cobinamide phosphate. Adenosyl cobinamide + ATP <=> Adenosyl cobinamide phosphate + ADP (R05221, EC 2.7.1.156). Catalysed by adenosylcobinamide kinase / adenosylcobinamide-phosphate guanylyltransferase: A4R28_10170. Alternatively: Adenosyl cobinamide + GTP <=> Adenosyl cobinamide phosphate + GDP (R06558, EC 2.7.1.156). Catalysed by adenosylcobinamide kinase / adenosylcobinamide-phosphate guanylyltransferase: A4R28_10170.
Alternative to steps 3-4: Adenosyl cobyrinate hexaamide => Adenosyl cobinamide phosphate. Adenosyl cobyrinate hexaamide + D-1-Aminopropan-2-ol O-phosphate + ATP <=> Adenosyl cobinamide phosphate + ADP + Orthophosphate (R06529, EC 6.3.1.10). Catalysed by cobalamin biosynthesis protein CobC: A4R28_10155; adenosylcobinamide-phosphate synthase: A4R28_10160.
5. Adenosyl cobinamide phosphate => Adenosine-GDP-cobinamide. Adenosyl cobinamide phosphate + GTP <=> Adenosine-GDP-cobinamide + Diphosphate (R05222, EC 2.7.7.62). Catalysed by adenosylcobinamide kinase / adenosylcobinamide-phosphate guanylyltransferase: A4R28_10170.
6. New starting compound: Dimethylbenzimidazole => N1-(5-Phospho-alpha-D-ribosyl)-5,6-dimethylbenzimidazole. Nicotinate D-ribonucleotide + Dimethylbenzimidazole <=> Nicotinate + N1-(5-Phospho-alpha-D-ribosyl)-5,6-dimethylbenzimidazole + H+ (R04148, EC 2.4.2.21). Catalysed by nicotinate-nucleotide--dimethylbenzimidazole phosphoribosyltransferase: A4R28_07355, A4R28_10410.

Name of this pathway: Biosynthesis of cofactors - Mesorhizobium ciceri CC1192
KEGG pathway mcic01240
Class: Pathway map
